A KEGG organism pathway
Organism: Flavobacterium sp. CFS9 (Prokaryotes > Bacteria > Bacteroidota > Flavobacterium)
Genes are placed on KEGG's reference pathway by orthology. The organism may not use every step.
Only part of this genome's gene assignments is listed here.

Reactions
- L-Aspartate => 4-Phospho-L-aspartate. ATP + L-Aspartate <=> ADP + 4-Phospho-L-aspartate (R00480, EC 2.7.2.4). Catalysed by bifunctional aspartokinase / homoserine dehydrogenase 1: CFS9_20390, thrA_1 (CFS9_20420), thrA_2 (CFS9_31780).
- Sulfate => Adenylyl sulfate. ATP + Sulfate <=> Diphosphate + Adenylyl sulfate (R00529, EC 2.7.7.4). Catalysed by sulfate adenylyltransferase subunit 2: cysD (CFS9_20500).
- (2S,4S)-4-Hydroxy-2,3,4,5-tetrahydrodipicolinate => 2,3,4,5-Tetrahydrodipicolinate. 2,3,4,5-Tetrahydrodipicolinate + NAD+ + H2O <=> (2S,4S)-4-Hydroxy-2,3,4,5-tetrahydrodipicolinate + NADH + H+ (R04198, EC 1.17.1.8). Catalysed by 4-hydroxy-tetrahydrodipicolinate reductase: dapB_1 (CFS9_08030), dapB_2 (CFS9_33950).
- (2S,4S)-4-Hydroxy-2,3,4,5-tetrahydrodipicolinate => 2,3,4,5-Tetrahydrodipicolinate. 2,3,4,5-Tetrahydrodipicolinate + NADP+ + H2O <=> (2S,4S)-4-Hydroxy-2,3,4,5-tetrahydrodipicolinate + NADPH + H+ (R04199, EC 1.17.1.8). Catalysed by 4-hydroxy-tetrahydrodipicolinate reductase: dapB_1, dapB_2.

Name of this pathway: Monobactam biosynthesis - Flavobacterium sp. CFS9
KEGG pathway flq00261
Class: Metabolism > Biosynthesis of other secondary metabolites
